# Nonribosomal peptide structures - Bacillus sp. WP8
KEGG pathway bacw01054
Organism: Bacillus sp. WP8 (Prokaryotes > Bacteria > Bacilli > Bacillus)
Genes are placed on KEGG's reference pathway by orthology. The organism may not use every step.
Class: Metabolism > Metabolism of terpenoids and polyketides

## Genes
* QR42_01955: peptide synthetase [K15654]
* QR42_01960: peptide synthetase [K15655]
* QR42_01965: peptide synthetase [K15656]
